AGORA2 Eubacterium siraeum V10Sc8a: Drug metabolism
Organism: Eubacterium siraeum V10Sc8a
174 reactions and 3 genes.

1. 1-hydroxy S-ibuprofen beta-glucuronidase (1HIBUP_S_GLCAASE)
   1-hydroxy S-ibuprofen-glucuronide + Water => 1-hydroxy S-ibuprofen + D-glucuronate + proton  (cytosol)
   Genes: 717961.3.1355_56.peg

2. 1-OH-midazolam-glucuronide beta-glucuronidase (1HMDGLUC_GLCAASE)
   1-OH-midazolam-glucuronide + Water => 1-OH-midazolam + D-glucuronate  (cytosol)
   Genes: 717961.3.1355_56.peg

3. 2-hydroxy-atorvastatin-acyl-glucuronide beta-glucuronidase (2HATVACIDGLUC_GLCAASE)
   2-hydroxy-atorvastatin-acyl-glucuronide + Water => 2-hydroxy-atorvastatin-acid / ortho-hydroxy-atorvastatin acid + D-glucuronate + proton  (cytosol)
   Genes: 717961.3.1355_56.peg

4. 2-hydroxy-atorvastatin-lactone-glucuronide beta-glucuronidase (2HATVLACGLUC_GLCAASE)
   2-hydroxy-atorvastatin-lactone-glucuronide + Water => 2-hydroxy-atorvastatin-lactone / ortho-hydroxy-atorvastatin lactone + D-glucuronate  (cytosol)
   Genes: 717961.3.1355_56.peg

5. 2-hydroxy-S-ibuprofen beta-glucuronidase (2HIBUP_S_GLCAASE)
   2-hydroxy S-ibuprofen-glucuronide + Water => 2-hydroxy-S-ibuprofen + D-glucuronate + proton  (cytosol)
   Genes: 717961.3.1355_56.peg

6. 2-Hydroxy Carbamazepine Glucuronide beta-glucuronidase (2OH_CBZ_GLC_GLCAASE)
   2-Hydroxy Carbamazepine Glucuronide + Water => 2-Hydroxycarbamazepine + D-glucuronate  (cytosol)
   Genes: 717961.3.1355_56.peg

7. 2-Hydroxymetronidazole Glucuronide beta-glucuronidase (2OH_MTZ_GLC_GLCAASE)
   2-Hydroxymetronidazole Glucuronide + Water => 2-Hydroxymetronidazole + D-glucuronate  (cytosol)
   Genes: 717961.3.1355_56.peg

8. 3-hydroxy S-ibuprofen beta-glucuronidase (3HIBUP_S_GLCAASE)
   3-hydroxy S-ibuprofen-glucuronide + Water => 3-hydroxy S-ibuprofen + D-glucuronate + proton  (cytosol)
   Genes: 717961.3.1355_56.peg

9. 3-Hydroxy Carbamazepine Glucuronide beta-glucuronidase (3OH_CBZ_GLC_GLCAASE)
   3-Hydroxy Carbamazepine Glucuronide + Water => 3-Hydroxycarbamazepine + D-glucuronate  (cytosol)
   Genes: 717961.3.1355_56.peg

10. 3-Hydroxydesloratadine Glucuronide beta-glucuronidase (3OH_DLOR_GLC_GLCAASE)
   3-Hydroxydesloratadine Glucuronide + Water => 3-Hydroxydesloratadine + D-glucuronate  (cytosol)
   Genes: 717961.3.1355_56.peg

11. 3-Hydroxy N-Desethylamiodarone Glucuronide (3-Hydroxy_MDEA_Glc) (M15) beta-glucuronidase (3OH_MDEA_GLC_GLCAASE)
   3-Hydroxy N-Desethylamiodarone Glucuronide (3-Hydroxy_MDEA_Glc) (M15) + Water => 3-Hydroxy N-Desethylamiodarone (3-Hydroxy_MDEA) (M8) + D-glucuronate  (cytosol)
   Genes: 717961.3.1355_56.peg

12. 3-Hydroxymorphinan O-Glucuronide beta-glucuronidase (3OH_MXN_GLC_GLCAASE)
   3-Hydroxymorphinan O-Glucuronide + Water => 3-Hydroxymorphinan + D-glucuronate  (cytosol)
   Genes: 717961.3.1355_56.peg

13. 4-Dehydroxytempol 1-O-Glucuronide beta-glucuronidase (4DH_TPNO_1GLC_GLCAASE)
   4-Dehydroxytempol 1-O-Glucuronide + Water => 4-Dehydroxytempol + D-glucuronate + proton  (cytosol)
   Genes: 717961.3.1355_56.peg

14. 4-OH-midazolam-glucuronide beta-glucuronidase (4HMDGLUC_GLCAASE)
   4-OH-midazolam-glucuronide + Water => 4-OH-midazolam + D-glucuronate  (cytosol)
   Genes: 717961.3.1355_56.peg

15. 4-Hydroxydiclofenac Glucuronide beta-glucuronidase (4OH_DCF_GLC_GLCAASE)
   4-Hydroxydiclofenac Glucuronide + Water => 4-Hydroxydiclofenac + D-glucuronate + proton  (cytosol)
   Genes: 717961.3.1355_56.peg

16. 4-Hydroxybenzyl Ketoprofen Glucuronide beta-glucuronidase (4OH_KP_GLC_GLCAASE)
   4-Hydroxybenzyl Ketoprofen Glucuronide + Water => 4-Hydroxybenzyl Ketoprofen + D-glucuronate + proton  (cytosol)
   Genes: 717961.3.1355_56.peg

17. 4-Hydroxy Levamisole Glucuronide beta-glucuronidase (4OH_LEVOLE_GLC_GLCAASE)
   4-Hydroxy Levamisole Glucuronide + Water => 4-Hydroxy Levamisole (M1) + D-glucuronate  (cytosol)
   Genes: 717961.3.1355_56.peg

18. 4-Hydroxymethamphetamine Glucuronide beta-glucuronidase (4OH_METH_GLC_GLCAASE)
   4-Hydroxymethamphetamine Glucuronide + Water => 4-Hydroxymethamphetamine + D-glucuronate + proton  (cytosol)
   Genes: 717961.3.1355_56.peg

19. 4-Hydroxypropranolol Glucuronide beta-glucuronidase (4OH_PROPL_GLC_GLCAASE)
   4-Hydroxypropranolol Glucuronide + Water => 4-Hydroxypropanolol + D-glucuronate  (cytosol)
   Genes: 717961.3.1355_56.peg

20. 4-Hydroxy Triazolam Glucuronide beta-glucuronidase (4OH_TRZ_GLC_GLCAASE)
   4-Hydroxy Triazolam Glucuronide + Water => 4-Hydroxytriazolam + D-glucuronate  (cytosol)
   Genes: 717961.3.1355_56.peg

21. 4-Hydroxyvoriconazole Glucuronide beta-glucuronidase (4OH_VCZ_GLC_GLCAASE)
   4-Hydroxyvoriconazole Glucuronide + Water => 4-Hydroxyvoriconazole + D-glucuronate + proton  (cytosol)
   Genes: 717961.3.1355_56.peg

22. 5-hydroxy-fluvastatin-glucuronide beta-glucuronidase (5OHFVSGLU_GLCAASE)
   5-hydroxy-fluvastatin-glucuronide + Water => 5-hydroxy-fluvastatin + D-glucuronate  (cytosol)
   Genes: 717961.3.1355_56.peg

23. 5-Hydroxy-Sulfapyridine-O-Glucuronide beta-glucuronidase (5OH_SULFP_GLC_GLCAASE)
   5-Hydroxy-Sulfapyridine-O-Glucuronide + Water => 5-Hydroxy-Sulfapyridine + D-glucuronate + proton  (cytosol)
   Genes: 717961.3.1355_56.peg

24. 6-beta-OH-gliclazide-glucuronide beta-glucuronidase (6BHGLZGLC_GLCAASE)
   6-beta-OH-gliclazide-glucuronide + Water => 6-beta-OH-gliclazide + D-glucuronate  (cytosol)
   Genes: 717961.3.1355_56.peg

25. 6-hydroxy-fluvastatin-glucuronide beta-glucuronidase (6OHFVSGLU_GLCAASE)
   6-hydroxy-fluvastatin-glucuronide + Water => 6-hydroxy-fluvastatin + D-glucuronate  (cytosol)
   Genes: 717961.3.1355_56.peg

26. 7-beta-OH-gliclazide beta-glucuronidase (7BHGLZ_GLCAASE)
   7-beta-OH-gliclazide-glucuronide + Water => 7-beta-OH-gliclazide + D-glucuronate  (cytosol)
   Genes: 717961.3.1355_56.peg

27. 7-hydroxy-Efavirenz Glucuronide beta-glucuronidase (7OH_EFV_GLC_GLCAASE)
   7-hydroxy-Efavirenz Glucuronide + Water => 7-hydroxy-Efavirenz + D-glucuronate + proton  (cytosol)
   Genes: 717961.3.1355_56.peg

28. 8 14-Dihydroxyefavirenz Glucuronide beta-glucuronidase (814DIOH_EFV_GLC_GLCAASE)
   8,14-Dihydroxyefavirenz Glucuronide + Water => 8,14-Dihydroxyefavirenz + D-glucuronate + proton  (cytosol)
   Genes: 717961.3.1355_56.peg

29. 8-hydroxy-Efavirenz Glucuronide beta-glucuronidase (8OH_EFV_GLC_GLCAASE)
   8-hydroxy-Efavirenz Glucuronide + Water => 8-hydroxy-Efavirenz + D-glucuronate + proton  (cytosol)
   Genes: 717961.3.1355_56.peg

30. Acetaminophen glucuronide beta-glucuronidase (ACMPGLU_GLCAASE)
   Acetaminophen glucuronide + Water => acetaminophen/ paracetamol + D-glucuronate  (cytosol)
   Genes: 717961.3.1355_56.peg

31. Acetaminophen Glucuronide beta-glucuronidase (ACMP_GLC_GLCAASE)
   Acetaminophen Glucuronide + Water => acetaminophen/ paracetamol + D-glucuronate  (cytosol)
   Genes: 717961.3.1355_56.peg

32. Acetyl 4-Aminobenzoylglycine Glucuronide beta-glucuronidase (AC_AMN_B_GLY_GLC_GLCAASE)
   Acetyl 4-Aminobenzoylglycine Glucuronide + Water => Acetyl 4-Aminobenzoylglycine + D-glucuronate  (cytosol)
   Genes: 717961.3.1355_56.peg

33. 4-Hydroxyalprazolam Glucuronide beta-glucuronidase (ALPZ_4OH_GLC_GLCAASE)
   4-Hydroxyalprazolam Glucuronide + Water => 4-Hydroxyalprazolam + D-glucuronate  (cytosol)
   Genes: 717961.3.1355_56.peg

34. Alpha-Hydroxyalprazolam Glucuronide beta-glucuronidase (ALPZ_AOH_GLC_GLCAASE)
   Alpha-Hydroxyalprazolam Glucuronide + Water => Alpha-Hydroxyalprazolam + D-glucuronate  (cytosol)
   Genes: 717961.3.1355_56.peg

35. Desmethylalfentanil Glucuronide (AM14 Glucuronide) beta-glucuronidase (AM14_GLC_GLCAASE)
   Desmethylalfentanil Glucuronide (AM14 Glucuronide) + Water => Desmethylalfentanil (AM14) + D-glucuronate + proton  (cytosol)
   Genes: 717961.3.1355_56.peg

36. AM1c-glucuronide (cyclosporine) beta-glucuronidase (AM1CGLC_GLCAASE)
   AM1c-glucuronide (cyclosporine) + Water => AM1c (cyclosporine) + D-glucuronate  (cytosol)
   Genes: 717961.3.1355_56.peg

37. N-(4-Hydroxyphenyl)Propanamide Glucuronide (AM5 Glucuronide) beta-glucuronidase (AM5_GLC_GLCAASE)
   N-(4-Hydroxyphenyl)Propanamide Glucuronide (AM5 Glucuronide) + Water => N-(4-Hydroxyphenyl)Propanamide (AM5) + D-glucuronate + proton  (cytosol)
   Genes: 717961.3.1355_56.peg

38. Desmethylnoralfentanil Glucuronide (AM6 Glucuronide) beta-glucuronidase (AM6_GLC_GLCAASE)
   Desmethylnoralfentanil Glucuronide (AM6 Glucuronide) + Water => Desmethylnoralfentanil (AM6) + D-glucuronate + proton  (cytosol)
   Genes: 717961.3.1355_56.peg

39. Carboxylamiodarone Glucuronide (M19) beta-glucuronidase (AMIO_C_GLC_GLCAASE)
   Carboxylamiodarone Glucuronide (M19) + Water => Carboxylamiodarone (M12) + D-glucuronate + proton  (cytosol)
   Genes: 717961.3.1355_56.peg

40. Amiodarone Glucuronide (M16) beta-glucuronidase (AMIO_GLC_GLCAASE)
   Amiodarone Glucuronide (M16) + Water => Amiodarone + D-glucuronate + proton  (cytosol)
   Genes: 717961.3.1355_56.peg

41. Amantadine M6 Glucuronide beta-glucuronidase (AMNTD_M6_GLC_GLCAASE)
   Amantadine M6 Glucuronide + Water => Oxidation Product Of M3 M6 + D-glucuronate  (cytosol)
   Genes: 717961.3.1355_56.peg

42. 4-Aminobenzoylglycine Glucuronide beta-glucuronidase (AMN_B_GLY_GLC_GLCAASE)
   4-Aminobenzoylglycine Glucuronide + Water => 4-Aminobenzoylglycine + D-glucuronate  (cytosol)
   Genes: 717961.3.1355_56.peg

43. atorvastatin-acyl-glucuronide / G2 beta-glucuronidase (ATVACYLGLUC_GLCAASE)
   atorvastatin-acyl-glucuronide / G2 => atorvastatin-lactone + D-glucuronate  (cytosol)
   Genes: 717961.3.1355_56.peg

44. atorvastatin-ether-glucuronide -G1 beta-glucuronidase (ATVETHGLUC_GLCAASE)
   atorvastatin-ether-glucuronide -G1 + 2 Water => atorvastatin-acid + 2 D-glucuronate  (cytosol)
   Genes: 717961.3.1355_56.peg

45. atorvastatin-lactone-ether-glucuronide / G3 beta-glucuronidase (ATVLACGLUC_GLCAASE)
   atorvastatin-lactone-ether-glucuronide / G3 + Water => atorvastatin-lactone + D-glucuronate  (cytosol)
   Genes: 717961.3.1355_56.peg

46. Bis-(P-Hydroxy-Phenyl)-Pyridyl-2-Methane Glucuronide beta-glucuronidase (BHPM_GLC_GLCAASE)
   Bis-(P-Hydroxy-Phenyl)-Pyridyl-2-Methane Glucuronide + Water => (Bis-(P-Hydroxyphenyl)-Pyridyl-2-Methane + D-glucuronate + proton  (cytosol)
   Genes: 717961.3.1355_56.peg

47. BILR M10 beta-glucuronidase (BILR_M10_GLCAASE)
   BILR M10 + Water => BILR 355 + D-glucuronate + proton  (cytosol)
   Genes: 717961.3.1355_56.peg

48. BILR M12 beta-glucuronidase (BILR_M12_GLCAASE)
   BILR M12 + Water => BILR M7 + D-glucuronate + proton  (cytosol)
   Genes: 717961.3.1355_56.peg

49. BILR M15 beta-glucuronidase (BILR_M15_GLCAASE)
   BILR M15 + Water => BILR M14 + D-glucuronate + proton  (cytosol)
   Genes: 717961.3.1355_56.peg

50. BILR M16 beta-glucuronidase (BILR_M16_GLCAASE)
   BILR M16 + Water => BILR 355 + D-glucuronate + proton  (cytosol)
   Genes: 717961.3.1355_56.peg

51. Bosentan Glucuronide beta-glucuronidase (BSN_GLC_GLCAASE)
   Bosentan Glucuronide + Water => Bosentan + D-glucuronate + proton  (cytosol)
   Genes: 717961.3.1355_56.peg

52. Benzoic Acid Glucuronide beta-glucuronidase (BZ_GLC_GLCAASE)
   Benzoic Acid Glucuronide + Water => benzoate + D-glucuronate + proton  (cytosol)
   Genes: 717961.3.1355_56.peg

53. S-carboxy ibuprofen beta-glucuronidase (CARIBUP_S_GLCAASE)
   S-carboxy ibuprofen glucuronide + Water => S-carboxy ibuprofen + D-glucuronate + proton  (cytosol)
   Genes: 717961.3.1355_56.peg

54. Carbamazepine Glucuronide beta-glucuronidase (CBZ_GLC_GLCAASE)
   Carbamazepine Glucuronide + Water => Carbamazepine + D-glucuronate  (cytosol)
   Genes: 717961.3.1355_56.peg

55. CD6168 Glucuronide beta-glucuronidase (CD6168_GLC_GLCAASE)
   CD6168 Glucuronide + Water => CD6168 + D-glucuronate + 2 proton  (cytosol)
   Genes: 717961.3.1355_56.peg

56. Chloramphenicol 3-Glucuronide beta-glucuronidase (CHLPHNCL_GLC_GLCAASE)
   Chloramphenicol 3-Glucuronide + Water => Chloramphenicol + D-glucuronate  (cytosol)
   Genes: 717961.3.1355_56.peg

57. Chloramphenicol Microbiota nitroreduction (CAP_NR)
   Chloramphenicol + proton + Nicotinamide adenine dinucleotide phosphate - reduced <=> Water + Nicotinamide adenine dinucleotide phosphate + Nitrosochloramphenicol  (cytosol)
   Genes: 717961.3.2149.peg

58. Carboxycelecoxib Glucuronide beta-glucuronidase (CLCXB_C_GLC_GLCAASE)
   Carboxycelecoxib Glucuronide + Water => Carboxycelecoxib + D-glucuronate + proton  (cytosol)
   Genes: 717961.3.1355_56.peg

59. Celecoxib Glucuronide beta-glucuronidase (CLCXB_GLC_GLCAASE)
   Celecoxib Glucuronide + Water => Celecoxib + D-glucuronate  (cytosol)
   Genes: 717961.3.1355_56.peg

60. Clopidogrel Acyl-Beta-D-Glucuronide beta-glucuronidase (CLOBI_GLC_GLCAASE)
   Clopidogrel Acyl-Beta-D-Glucuronide + Water => Clopidogrel Carboxylic Acid + D-glucuronate  (cytosol)
   Genes: 717961.3.1355_56.peg

61. cerivastatin-M1-glucuronide beta-glucuronidase (CVM1GLUC_GLCAASE)
   cerivastatin-M1-glucuronide + Water => cerivastatin-M1 + D-glucuronate  (cytosol)
   Genes: 717961.3.1355_56.peg

62. cerivastatin-M23-glucuronide beta-glucuronidase (CVM23GLUC_GLCAASE)
   cerivastatin-M23-glucuronide + Water => cerivastatin-M23 + D-glucuronate  (cytosol)
   Genes: 717961.3.1355_56.peg

63. Clonazepam Microbiota nitroreduction (CZP_NR)
   Clonazepam + 3 proton + 3 Nicotinamide adenine dinucleotide phosphate - reduced <=> 7-Aminoclonazepam + 2 Water + 3 Nicotinamide adenine dinucleotide phosphate  (cytosol)
   Genes: 717961.3.2149.peg

64. Deaminated Amiodarone Glucuronide (M14) beta-glucuronidase (DAA_GLC_GLCAASE)
   Deaminated Amiodarone Glucuronide (M14) + Water => Deaminated Amiodarone (M5) + D-glucuronate  (cytosol)
   Genes: 717961.3.1355_56.peg

65. Diclofenac Acyl Glucuronide beta-glucuronidase (DCF_GLC_GLCAASE)
   Diclofenac Acyl Glucuronide + Water => Diclofenac + D-glucuronate + proton  (cytosol)
   Genes: 717961.3.1355_56.peg

66. Di-N-Desethylamiodarone Glucuronide Conjugate (DDEA_Glc) beta-glucuronidase (DDEA_GLC_GLCAASE)
   Di-N-Desethylamiodarone Glucuronide Conjugate (DDEA_Glc) + Water => Di-N-Desethylamiodarone (DDEA) + D-glucuronate  (cytosol)
   Genes: 717961.3.1355_56.peg

67. Desmethylastemozole Glucuronide beta-glucuronidase (DES_ASTZL_GLC_GLCAASE)
   Desmethylastemozole Glucuronide + Water => Desmethylastemizole + D-glucuronate  (cytosol)
   Genes: 717961.3.1355_56.peg

68. Digoxin 16-Glucuronide beta-glucuronidase (DIGOXIN_GLC_GLCAASE)
   Digoxin 16-Glucuronide + Water => Digoxin + D-glucuronate + proton  (cytosol)
   Genes: 717961.3.1355_56.peg

69. Deleobuvir Glucuronide beta-glucuronidase (DLB_GLC_GLCAASE)
   Deleobuvir Glucuronide + Water => Deleobuvir + D-glucuronate + 2 proton  (cytosol)
   Genes: 717961.3.1355_56.peg

70. Donepezil Metabolite M11 beta-glucuronidase (DNPZ_M11_GLCAASE)
   Donepezil Metabolite M11 + Water => 6-O-Desmethyldonepezil + D-glucuronate  (cytosol)
   Genes: 717961.3.1355_56.peg

71. Donepezil Metabolite M12 beta-glucuronidase (DNPZ_M12_GLCAASE)
   Donepezil Metabolite M12 + Water => 5-O-Desmethyl Donepezil + D-glucuronate  (cytosol)
   Genes: 717961.3.1355_56.peg

72. Donepezil Metabolite M13 beta-glucuronidase (DNPZ_M13_GLCAASE)
   Donepezil Metabolite M13 + Water => Donepezil Metabolite M9 + D-glucuronate  (cytosol)
   Genes: 717961.3.1355_56.peg

73. Donepezil Metabolite M14 beta-glucuronidase (DNPZ_M14_GLCAASE)
   Donepezil Metabolite M14 + Water => Donepezil Metabolite M9 + D-glucuronate  (cytosol)
   Genes: 717961.3.1355_56.peg

74. Etravarine Dihydroxylated Glucuronide beta-glucuronidase (DOH_ETR_GLC_GLCAASE)
   Etravarine Dihydroxylated Glucuronide + Water => Etravarine Dihydroxylated (M4, M5, M6) + D-glucuronate + proton  (cytosol)
   Genes: 717961.3.1355_56.peg

75. Dihydroxyvoriconazole Glucuronide beta-glucuronidase (DOH_VCZ_GLC_GLCAASE)
   Dihydroxyvoriconazole Glucuronide + Water => Dihydroxyvoriconazole + D-glucuronate + proton  (cytosol)
   Genes: 717961.3.1355_56.peg

76. Dextrorphan O-Glucuronide beta-glucuronidase (DXO_GLC_GLCAASE)
   Dextrorphan O-Glucuronide + Water => Dextrorphan + D-glucuronate + proton  (cytosol)
   Genes: 717961.3.1355_56.peg

77. Efavirenz Glucuronide beta-glucuronidase (EFV_GLC_GLCAASE)
   Efavirenz Glucuronide + Water => Efavirenz + D-glucuronate + proton  (cytosol)
   Genes: 717961.3.1355_56.peg

78. Eltrombopag Glucuronide (M2) beta-glucuronidase (ELTR_GLC_GLCAASE)
   Eltrombopag Glucuronide (M2) + Water => Eltrombopag + D-glucuronate + proton  (cytosol)
   Genes: 717961.3.1355_56.peg

79. Eltrombopag M4 (Glucuronide Conjugate) beta-glucuronidase (ELTR_M4_GLCAASE)
   Eltrombopag M4 (Glucuronide Conjugate) + Water => D-glucuronate + proton + Sb_Y (Intermediate Of M4)  (cytosol)
   Genes: 717961.3.1355_56.peg

80. Estradiol-17-glucuronide beta-glucuronidase (ESTRADIOLGLC_GLCAASE)
   17beta-estradiol 3-glucosiduronic acid + Water => Estradiol c + D-glucuronate + proton  (cytosol)
   Genes: 717961.3.1355_56.peg

81. Estriol-16-glucuronide beta-glucuronidase (ESTRIOLGLC_GLCAASE)
   16-Glucuronide-estriol + Water => Estriol c + D-glucuronate + proton  (cytosol)
   Genes: 717961.3.1355_56.peg

82. Estrone-3-glucuronide beta-glucuronidase (ESTRONEGLC_GLCAASE)
   estrone 3-glucosiduronic acid + Water => Estrone cytosol + D-glucuronate + proton  (cytosol)
   Genes: 717961.3.1355_56.peg

83. Ezetimibe Glucuronide beta-glucuronidase (EZTMB_GLC_GLCAASE)
   Ezetimibe Glucuronide + Water => Ezetimibe + D-glucuronate  (cytosol)
   Genes: 717961.3.1355_56.peg

84. fluvstatin-glucuronide beta-glucuronidase (FVSGLUC_GLCAASE)
   fluvstatin-glucuronide + Water => fluvastatin + D-glucuronate  (cytosol)
   Genes: 717961.3.1355_56.peg

85. des-isopropyl-dihydro-fluvastatin-tetranor-glucuronide beta-glucuronidase (FVSTETGLU_GLCAASE)
   des-isopropyl-dihydro-fluvastatin-tetranor-glucuronide + Water => des-isopropyl-dihydro-fluvastatin-tetranor + D-glucuronate  (cytosol)
   Genes: 717961.3.1355_56.peg

86. B-Galactosidase (Lactulose), Extracellular (GALASE_LACTLe)
   Water + Lactulose => D-Fructose + D-Galactose  (extracellular space)
   Genes: 717961.3.1853_9.peg

87. Galantamine Glucuronide beta-glucuronidase (GLTMN_GLC_GLCAASE)
   Galantamine Glucuronide + Water => D-glucuronate + Galantamine  (cytosol)
   Genes: 717961.3.1355_56.peg

88. Gemfibrozil 1-O-Beta-Glucuronide beta-glucuronidase (GMFL_GLC_GLCAASE)
   Gemfibrozil 1-O-Beta-Glucuronide + Water => D-glucuronate + Gemfibrozil + proton  (cytosol)
   Genes: 717961.3.1355_56.peg

89. M3 Glucuronide beta-glucuronidase (GMFL_MIII_GLC_GLCAASE)
   M3 Glucuronide + Water => D-glucuronate + Gemfibrozil M3 (Benzoic Acid Metabolite) + proton  (cytosol)
   Genes: 717961.3.1355_56.peg

90. M2 Glucuronide beta-glucuronidase (GMFL_MII_GLC_GLCAASE)
   M2 Glucuronide + Water => D-glucuronate + Gemfibrozil M2 (Benzyl Alcohol Metabolite) + proton  (cytosol)
   Genes: 717961.3.1355_56.peg

91. M1 Glucuronide beta-glucuronidase (GMFL_MI_GLC_GLCAASE)
   M1 Glucuronide + Water => D-glucuronate + Gemfibrozil M1 (4-Ring Hydroxylated Metabolite) + proton  (cytosol)
   Genes: 717961.3.1355_56.peg

92. glucuronide-thiomethyl-acetaminophen conjugate beta-glucuronidase (GTACMP_GLCAASE)
   glucuronide-thiomethyl-acetaminophen conjugate + Water => D-glucuronate + thiomethyl-conjugate-acetaminophen  (cytosol)
   Genes: 717961.3.1355_56.peg

93. Hesperetin 3 7-Diglucuronide beta-glucuronidase (HST_37_DIGLC_GLCAASE)
   Water + Hesperetin 3,7-Diglucuronide => D-glucuronate + Hesperetin 7-O-Glucuronide (Aglycone Of Hesperidin)  (cytosol)
   Genes: 717961.3.1355_56.peg

94. Hesperetin 7-O-Glucuronide (Aglycone Of Hesperidin) beta-glucuronidase (HST_7_GLC_GLCAASE)
   Water + Hesperetin 7-O-Glucuronide (Aglycone Of Hesperidin) => D-glucuronate + Hesperetin  (cytosol)
   Genes: 717961.3.1355_56.peg

95. Hesperetin 3 7-Diglucuronide beta-glucuronidase (HST_37_DIGLC_GLCAASE2)
   Water + Hesperetin 3,7-Diglucuronide => D-glucuronate + Hesperetin 3-O-Glucuronide (Aglycone Of Hesperidin)  (cytosol)
   Genes: 717961.3.1355_56.peg

96. Hesperetin 3-O-Glucuronide (Aglycone Of Hesperidin) beta-glucuronidase (HST_3_GLC_GLCAASE)
   Water + Hesperetin 3-O-Glucuronide (Aglycone Of Hesperidin) => D-glucuronate + Hesperetin  (cytosol)
   Genes: 717961.3.1355_56.peg

97. Hesperetin 3-O-Glucuronide 7-Sulfate beta-glucuronidase (HST_3GLC_7S_GLCAASE)
   Water + Hesperetin 3-O-Glucuronide 7-Sulfate => D-glucuronate + proton + Hesperetin 7-O-Sulfate  (cytosol)
   Genes: 717961.3.1355_56.peg

98. Hesperetin 7-O-Glucuronide 3-Sulfate beta-glucuronidase (HST_7GLC_3S_GLCAASE)
   Water + Hesperetin 7-O-Glucuronide 3-Sulfate => D-glucuronate + proton + Hesperetin 3-O-Sulfate  (cytosol)
   Genes: 717961.3.1355_56.peg

99. ibuprofen acyl glucuronide beta-glucuronidase (IBUPGLUC_GLCAASE)
   Water + ibuprofen acyl glucuronide => D-glucuronate + proton + ibuprofen-S  (cytosol)
   Genes: 717961.3.1355_56.peg

100. Indomethacin Glucuronide beta-glucuronidase (IMN_GLC_GLCAASE)
   Water + Indomethacin Glucuronide => D-glucuronate + proton + Indomethacin  (cytosol)
   Genes: 717961.3.1355_56.peg

101. Indanyl Glucuronide M1 beta-glucuronidase (INV_M1_GLCAASE)
   Water + Indanyl Glucuronide M1 => D-glucuronate + proton + Indinavir  (cytosol)
   Genes: 717961.3.1355_56.peg

102. Isosorbide 5-Mononitrate 2-Beta-D-Glucuronide beta-glucuronidase (ISOSORBIDE_5MN_GLC_GLCAASE)
   Water + Isosorbide 5-Mononitrate 2-Beta-D-Glucuronide => D-glucuronate + Isosorbide 5-Mononitrate  (cytosol)
   Genes: 717961.3.1355_56.peg

103. Ketoprofen Glucuronide beta-glucuronidase (KPROFEN_GLC_GLCAASE)
   Water + Ketoprofen Glucuronide => D-glucuronate + proton + Ketoprofen (2-(3-Benzoylphenyl)Propionic Acid)  (cytosol)
   Genes: 717961.3.1355_56.peg

104. Losartan-N1-glucuronide beta-glucuronidase (LSTN1GLUC_GLCAASE)
   Water + Losartan-N1-glucuronide => D-glucuronate + proton + Losartan  (cytosol)
   Genes: 717961.3.1355_56.peg

105. Losartan-M4 (glucuronide derivative) beta-glucuronidase (LSTNM4_GLCAASE)
   Water + Losartan-M4 (glucuronide derivative) => D-glucuronate + proton + Losartan-E3174/ losartan-M6  (cytosol)
   Genes: 717961.3.1355_56.peg

106. Losartan-N2-glucuronide / Losartan-M7 beta-glucuronidase (LSTNM7_GLCAASE)
   Water + Losartan-N2-glucuronide / Losartan-M7 => D-glucuronate + proton + Losartan  (cytosol)
   Genes: 717961.3.1355_56.peg

107. Midazolam-glucuronide beta-glucuronidase (MDZGLC_GLCAASE)
   Water + Midazolam-Glucuronide => D-glucuronate + proton + Midazolam  (cytosol)
   Genes: 717961.3.1355_56.peg

108. Midazolam Glucuronide beta-glucuronidase (MDZ_GLC_GLCAASE)
   Water + Midazolam Glucuronide => D-glucuronate + Midazolam  (cytosol)
   Genes: 717961.3.1355_56.peg

109. Misonidazole Glucuronide beta-glucuronidase (MISO_GLC_GLCAASE)
   Water + Misonidazole Glucuronide => D-glucuronate + Misonidazole  (cytosol)
   Genes: 717961.3.1355_56.peg

110. Morphine 3-Glucuronide beta-glucuronidase (MRPHN_3GLC_GLCAASE)
   Water + Morphine 3-Glucuronide => D-glucuronate + proton + Morphine  (cytosol)
   Genes: 717961.3.1355_56.peg

111. Morphine 6-Glucuronide beta-glucuronidase (MRPHN_6GLC_GLCAASE)
   Water + Morphine 6-Glucuronide => D-glucuronate + proton + Morphine  (cytosol)
   Genes: 717961.3.1355_56.peg

112. Metronidazole Beta-D-Glucuronide beta-glucuronidase (MTZ_GLC_GLCAASE)
   Water + Metronidazole Beta-D-Glucuronide => D-glucuronate + Metronidazole  (cytosol)
   Genes: 717961.3.1355_56.peg

113. Nisoldipine (M5) Glucuronide beta-glucuronidase (NSLDP_M5_GLC_GLCAASE)
   Water + Nisoldipine (M5) Glucuronide => D-glucuronate + proton + Nisoldipine (M5)  (cytosol)
   Genes: 717961.3.1355_56.peg

114. Norverapamil Glucuronide beta-glucuronidase (NVERP_GLC_GLCAASE)
   Water + proton + Norverapamil Glucuronide => D-glucuronate + Norverapamil  (cytosol)
   Genes: 717961.3.1355_56.peg

115. Nitrazepam Microbiota nitroreduction (NZP_NR)
   3 proton + 3 Nicotinamide adenine dinucleotide phosphate - reduced + Nitrazepam, Benzalin, Neozepam <=> 7-Amino Nitrozepam + 2 Water + 3 Nicotinamide adenine dinucleotide phosphate  (cytosol)
   Genes: 717961.3.2149.peg

116. N-Hydroxylated Phenacetin Glucuronide beta-glucuronidase (N_OH_PHTN_GLC_GLCAASE)
   N-Hydroxylated Phenacetin Glucuronide + Water => N-Hydroxylated Phenacetin + D-glucuronate  (cytosol)
   Genes: 717961.3.1355_56.peg

117. O-Desmethylepigalantamine Glucuronide beta-glucuronidase (ODSM_EGLTMN_GLC_GLCAASE)
   Water + O-Desmethylepigalantamine Glucuronide => D-glucuronate + O-Desmethylepigalantamine  (cytosol)
   Genes: 717961.3.1355_56.peg

118. O-Desmethylgalantamine Glucuronide beta-glucuronidase (ODSM_GLTMN_GLC_GLCAASE)
   Water + O-Desmethylgalantamine Glucuronide => D-glucuronate + O-Desmethylgalantamine  (cytosol)
   Genes: 717961.3.1355_56.peg

119. Etravarine Monohydroxylated Glucuronide (M7) beta-glucuronidase (OH_ETR_GLC_GLCAASE)
   Water + Etravarine Monohydroxylated Glucuronide (M7) => D-glucuronate + proton + Etravarine Monohydroxylated (M1, M2, M3)  (cytosol)
   Genes: 717961.3.1355_56.peg

120. Phenobarbital O-Glucuronide beta-glucuronidase (OH_PBL_GLC_GLCAASE)
   Water + Phenobarbital O-Glucuronide => D-glucuronate + P-Hydroxyphenobarbital  (cytosol)
   Genes: 717961.3.1355_56.peg

121. 3-(3-Hydroxyphenyl)Propionate Glucuronide beta-glucuronidase (PHPPA_GLC_GLCAASE)
   Water + 3-(3-Hydroxyphenyl)Propionate Glucuronide => D-glucuronate + p-hydroxyphenylpropionic acid  (cytosol)
   Genes: 717961.3.1355_56.peg

122. Phenacetin Glucuronide beta-glucuronidase (PHTN_GLC_GLCAASE)
   Water + Phenacetin Glucuronide => N-Hydroxylated Phenacetin + D-glucuronate  (cytosol)
   Genes: 717961.3.1355_56.peg

123. Probenecid Acyl Beta-D-Glucuronide beta-glucuronidase (PROB_GLC_GLCAASE)
   Water + Probenecid Acyl Beta-D-Glucuronide => D-glucuronate + proton + Probenecid  (cytosol)
   Genes: 717961.3.1355_56.peg

124. Prontosil Glucuronide beta-glucuronidase (PRONT_GLC_GLCAASE)
   Water + Prontosil Glucuronide => D-glucuronate + Prontosil  (cytosol)
   Genes: 717961.3.1355_56.peg

125. Propranolol Glucuronide beta-glucuronidase (PROPL_GLC_GLCAASE)
   Water + Propranolol Glucuronide => D-glucuronate + Propranolol  (cytosol)
   Genes: 717961.3.1355_56.peg

126. Paroxetine Mii Glucuronide beta-glucuronidase (PRX_MII_GLC_GLCAASE)
   Water + Paroxetine Mii Glucuronide => D-glucuronate + proton + Paroxetine Mii  (cytosol)
   Genes: 717961.3.1355_56.peg

127. Paroxetine Mi Glucuronide beta-glucuronidase (PRX_MI_GLC_GLCAASE)
   Water + Paroxetine Mi Glucuronide => D-glucuronate + proton + Paroxetine Mi  (cytosol)
   Genes: 717961.3.1355_56.peg

128. pitavastatin-glucuronide beta-glucuronidase (PTVSTGLUC_GLCAASE)
   2 Water + pitavastatin-glucuronide => 2 D-glucuronate + 2 proton + pitavastatin  (cytosol)
   Genes: 717961.3.1355_56.peg

129. pravastatin glucuronide beta-glucuronidase (PVSGLUC_GLCAASE)
   Water + pravastatin glucuronide => D-glucuronate + pravastatin  (cytosol)
   Genes: 717961.3.1355_56.peg

130. Lactam N-Glucuronide Of R406 beta-glucuronidase (R406_GLC_GLCAASE)
   Water + Lactam N-Glucuronide Of R406 => D-glucuronate + proton + R406  (cytosol)
   Genes: 717961.3.1355_56.peg

131. Glucuronide R529 beta-glucuronidase (R529_GLC_GLCAASE)
   Water + Glucuronide R529 => D-glucuronate + proton + R529  (cytosol)
   Genes: 717961.3.1355_56.peg

132. Regorafenib-glucuronide beta-glucuronidase (REGFNB_GLC_GLCAASE)
   Water + regorafenib-N-ß-glucuronide => D-glucuronate + proton + Regorafenib  (cytosol)
   Genes: 717961.3.1355_56.peg

133. Repaglinide Acyl-Beta-D-Glucuronide beta-glucuronidase (REP_GLC_GLCAASE)
   Water + Repaglinide Acyl-Beta-D-Glucuronide => D-glucuronate + proton + Repaglinide  (cytosol)
   Genes: 717961.3.1355_56.peg

134. SKF 104557 Carbamyl Glucuronide beta-glucuronidase (RPN_104557_CB_GLC_GLCAASE)
   Water + SKF 104557 Carbamyl Glucuronide => Carbon dioxide + D-glucuronate + proton + SKF 104557 (N-Despropyl Ropinirole)  (cytosol)
   Genes: 717961.3.1355_56.peg

135. SKF 96990 Glucuronide beta-glucuronidase (RPN_96990_GLC_GLCAASE)
   Water + SKF 96990 Glucuronide => D-glucuronate + SKF 96990  (cytosol)
   Genes: 717961.3.1355_56.peg

136. SKF 89124 Glucuronide beta-glucuronidase (RPN_OH_GLC_GLCAASE)
   Water + SKF 89124 Glucuronide => D-glucuronate + Hydroxy Ropinirole  (cytosol)
   Genes: 717961.3.1355_56.peg

137. rosuvastatin-glucuronide beta-glucuronidase (RSVGLUC_GLCAASE)
   2 Water + rosuvastatin-glucuronide => 2 D-glucuronate + 2 proton + rosuvastatin  (cytosol)
   Genes: 717961.3.1355_56.peg

138. R-6-Hydroxywarfarin Glucuronate beta-glucuronidase (R_6OH_WARF_GLC_GLCAASE)
   R-6-Hydroxywarfarin Glucuronate + Water => R-6-Hydroxywarfarin + D-glucuronate + 2 proton  (cytosol)
   Genes: 717961.3.1355_56.peg

139. R-7-Hydroxy Warfarin Glucuronate beta-glucuronidase (R_7OH_WARF_GLC_GLCAASE)
   R-7-Hydroxy Warfarin Glucuronate + Water => R-7-Hydroxywarfarin + D-glucuronate + 2 proton  (cytosol)
   Genes: 717961.3.1355_56.peg

140. R-8-Hydroxywarfarin Glucuronate beta-glucuronidase (R_8OH_WARF_GLC_GLCAASE)
   R-8-Hydroxywarfarin Glucuronate + Water => R-8-Hydroxywarfarin + D-glucuronate + 2 proton  (cytosol)
   Genes: 717961.3.1355_56.peg

141. SCH 488128 beta-glucuronidase (SCH_488128_GLCAASE)
   Water + SCH 488128 => Ezetimibe + D-glucuronate  (cytosol)
   Genes: 717961.3.1355_56.peg

142. SCH 57871 Glucuronide beta-glucuronidase (SCH_57871_GLC_GLCAASE)
   Water + SCH 57871 Glucuronide => D-glucuronate + SCH 57871  (cytosol)
   Genes: 717961.3.1355_56.peg

143. Nw 1689 Acyl Glucuronide beta-glucuronidase (SFND_1689_GLC_GLCAASE)
   Water + Nw 1689 Acyl Glucuronide => D-glucuronate + proton + Nw 1689 (N-Dealkylated Safinamide)  (cytosol)
   Genes: 717961.3.1355_56.peg

144. Sulfathiazole Glucuronide beta-glucuronidase (SFTZ_GLC_GLCAASE)
   Water + Sulfathiazole Glucuronide => D-glucuronate + Sulfathiazole  (cytosol)
   Genes: 717961.3.1355_56.peg

145. simvastatin-acyl-glucuronide beta-glucuronidase (SIMVGLUC_GLCAASE)
   Water + simvastatin-acyl-glucuronide => D-glucuronate + proton + simvastatin dihydroxy acid form  (cytosol)
   Genes: 717961.3.1355_56.peg

146. 2-Sulfamoylacetylphenol Glucuronide beta-glucuronidase (SMAP_GLC_GLCAASE)
   Water + 2-Sulfamoylacetylphenol Glucuronide => D-glucuronate + proton + 2-Sulfamoylacetylphenol  (cytosol)
   Genes: 717961.3.1355_56.peg

147. SN38 glucuronide beta-glucuronidase (SN38G_GLCAASE)
   Water + SN38 glucuronide => D-glucuronate + proton + SN-38  (cytosol)
   Genes: 717961.3.1355_56.peg

148. Sulfinpyrazone Glucuronide beta-glucuronidase (SPZ_GLC_GLCAASE)
   Water + Sulfinpyrazone Glucuronide => D-glucuronate + Sulfinpyrazone  (cytosol)
   Genes: 717961.3.1355_56.peg

149. Sulfinpyrazone Sulfone Glucuronide beta-glucuronidase (SPZ_SFN_GLC_GLCAASE)
   Water + Sulfinpyrazone Sulfone Glucuronide => D-glucuronate + Sulfinpyrazone Sulfone  (cytosol)
   Genes: 717961.3.1355_56.peg

150. Sitagliptin M3 (Ether Glucuronide Conjugate Of A Hydroxylated Derivative) beta-glucuronidase (STG_M3_GLCAASE)
   Water + Sitagliptin M3 (Ether Glucuronide Conjugate Of A Hydroxylated Derivative) => D-glucuronate + Sitagliptin  (cytosol)
   Genes: 717961.3.1355_56.peg

151. Sitagliptin M4 (N-Carbomyl Glucuronide Conjugate) beta-glucuronidase (STG_M4_GLCAASE)
   Water + proton + Sitagliptin M4 (N-Carbomyl Glucuronide Conjugate) => Carbon dioxide + D-glucuronate + Sitagliptin  (cytosol)
   Genes: 717961.3.1355_56.peg

152. S-4-Hydroxywarfarin Glucuronate beta-glucuronidase (S_4OH_WARF_GLC_GLCAASE)
   S-4-Hydroxywarfarin Glucuronate + Water => S-4-Hydroxywarfarin + D-glucuronate + 2 proton  (cytosol)
   Genes: 717961.3.1355_56.peg

153. S-6-Hydroxywarfarin Glucuronate beta-glucuronidase (S_6OH_WARF_GLC_GLCAASE)
   S-6-Hydroxywarfarin Glucuronate + Water => S-6-Hydroxywarfarin + D-glucuronate + 2 proton  (cytosol)
   Genes: 717961.3.1355_56.peg

154. N-(2-Methyl-3-Chlorophenyl)-Anthranilic Acid beta-glucuronidase (TAT_GLCAASE)
   Water + N-(2-Methyl-3-Chlorophenyl)-Anthranilic Acid => D-glucuronate + proton + Tolfenamic Acid  (cytosol)
   Genes: 717961.3.1355_56.peg

155. Troglitazone Glucuronide beta-glucuronidase (TGZ_GLC_GLCAASE)
   Water + Troglitazone Glucuronide => D-glucuronate + Troglitazone  (cytosol)
   Genes: 717961.3.1355_56.peg

156. N-(2-Hydroxymethyl-3-Chlorophenyl)-Anthranilic Acid beta-glucuronidase (TLF_A_M1_GLCAASE)
   Water + N-(2-Hydroxymethyl-3-Chlorophenyl)-Anthranilic Acid => D-glucuronate + proton + Tolfenamic Acid 2  (cytosol)
   Genes: 717961.3.1355_56.peg

157. N-(2-Hydroxymethyl-3-Chloro-4-Hydroxyphenyl)-Anthranilic Acid beta-glucuronidase (TLF_A_M2_GLCAASE)
   Water + N-(2-Hydroxymethyl-3-Chloro-4-Hydroxyphenyl)-Anthranilic Acid => D-glucuronate + proton + Tolfenamic Acid 2A  (cytosol)
   Genes: 717961.3.1355_56.peg

158. N-(2-Formyl-3-Chlorophenyl) Anthranilic Acid beta-glucuronidase (TLF_A_M3_GLCAASE)
   Water + N-(2-Formyl-3-Chlorophenyl) Anthranilic Acid => D-glucuronate + proton + Tolfenamic Acid 3  (cytosol)
   Genes: 717961.3.1355_56.peg

159. Tolfenamic Acid M4A beta-glucuronidase (TLF_A_M4A_GLCAASE)
   Water + Tolfenamic Acid M4A => D-glucuronate + proton + Tolfenamic Acid 1A  (cytosol)
   Genes: 717961.3.1355_56.peg

160. N-(2-Methyl-3- Chloro-4-Hydroxyphenyl)-Anthranilic Acid beta-glucuronidase (TLF_A_M4_GLCAASE)
   Water + N-(2-Methyl-3- Chloro-4-Hydroxyphenyl)-Anthranilic Acid => D-glucuronate + proton + Tolfenamic Acid 1A  (cytosol)
   Genes: 717961.3.1355_56.peg

161. Tolfenamic Acid M5A beta-glucuronidase (TLF_A_M5A_GLCAASE)
   Water + Tolfenamic Acid M5A => D-glucuronate + Tolfenamic Acid 1B  (cytosol)
   Genes: 717961.3.1355_56.peg

162. Tolfenamic Acid M5B beta-glucuronidase (TLF_A_M5B_GLCAASE)
   Water + Tolfenamic Acid M5B => D-glucuronate + N-(2-Methyl-3-Chloro-5-Hydroxyphenyl)-Anthranilic Acid  (cytosol)
   Genes: 717961.3.1355_56.peg

163. N-(2-Methyl-3-Chloro-5-Hydroxyphenyl)-Anthranilic Acid beta-glucuronidase (TLF_A_M5_GLCAASE)
   Water + N-(2-Methyl-3-Chloro-5-Hydroxyphenyl)-Anthranilic Acid => D-glucuronate + proton + Tolfenamic Acid 1B  (cytosol)
   Genes: 717961.3.1355_56.peg

164. N-(2-Carboxy-3-Chlorophenyl)-Anthranilic Acid beta-glucuronidase (TLF_A_M6_GLCAASE)
   Water + N-(2-Carboxy-3-Chlorophenyl)-Anthranilic Acid => D-glucuronate + proton + Tolfenamic Acid 4  (cytosol)
   Genes: 717961.3.1355_56.peg

165. N-(2-Methyl-3-Chloro-4-Metoxyphenyl)-Anthranilic Acid beta-glucuronidase (TLF_A_M9_GLCAASE)
   Water + N-(2-Methyl-3-Chloro-4-Metoxyphenyl)-Anthranilic Acid => D-glucuronate + proton + Tolfenamic Acid 1X  (cytosol)
   Genes: 717961.3.1355_56.peg

166. Telmisartan Glucuronide beta-glucuronidase (TLMS_GLC_GLCAASE)
   Water + Telmisartan Glucuronide => D-glucuronate + proton + Telmisartan  (cytosol)
   Genes: 717961.3.1355_56.peg

167. Tolcapone N-Acetyl Amino Glucuronide beta-glucuronidase (TOLCP_AC_GLC_GLCAASE)
   Water + Tolcapone N-Acetyl Amino Glucuronide => D-glucuronate + Tolcapone N-Acetyl Amino Metabolite  (cytosol)
   Genes: 717961.3.1355_56.peg

168. Tolcapone Amine Glucuronide beta-glucuronidase (TOLCP_AM_GLC_GLCAASE)
   Water + Tolcapone Amine Glucuronide => D-glucuronate + Tolcapone Amine Derivative  (cytosol)
   Genes: 717961.3.1355_56.peg

169. Tolcapone 3-Beta-D-Glucuronide beta-glucuronidase (TOLCP_GLC_GLCAASE)
   Water + Tolcapone 3-Beta-D-Glucuronide => D-glucuronate + Tolcapone  (cytosol)
   Genes: 717961.3.1355_56.peg

170. Tempol 1-O-Glucuronide And 4-O-Glucoside beta-glucuronidase (TPNO_1GLC_4G_GLCAASE)
   Water + Tempol 1-O-Glucuronide And 4-O-Glucoside => D-glucuronate + proton + Tempol 4-O-Glucoside  (cytosol)
   Genes: 717961.3.1355_56.peg

171. Tempol 4-O-Glucuronide beta-glucuronidase (TPNO_4GLC_GLCAASE)
   Water + Tempol 4-O-Glucuronide => D-glucuronate + proton + Tempol Hydroxylamine  (cytosol)
   Genes: 717961.3.1355_56.peg

172. thiomethyl-sulphoxide-acetaminophen-glucuronide beta-glucuronidase (TSACMGLUC_GLCAASE)
   Water + thiomethyl-sulphoxide-acetaminophen-glucuronide => D-glucuronate + thiomethyl-sulphoxide-conjugate-acetaminophen  (cytosol)
   Genes: 717961.3.1355_56.peg

173. Eltrombopag M3 (Glucuronide Conjugate) beta-glucuronidase (ELTR_M3_GLCAASE)
   2 S-Adenosyl-L-homocysteine + Eltrombopag M3 (Glucuronide Conjugate) + 4 proton + 2 Nicotinamide adenine dinucleotide - reduced => 2 S-Adenosyl-L-methionine + D-glucuronate + 2 Nicotinamide adenine dinucleotide + Sb-611855 (Intermediate Of M3)  (cytosol)
   Genes: 717961.3.1355_56.peg

174. glucuronide-conjugate of 3-methoxy-acetaminophen beta-glucuronidase (GLC3MEACP_GLCAASE)
   S-Adenosyl-L-methionine + glucuronide-conjugate of 3-methoxy-acetaminophen + Water => 3-methoxy-acetaminophen + S-Adenosyl-L-homocysteine + D-glucuronate + proton  (cytosol)
   Genes: 717961.3.1355_56.peg